Amino sugar and nucleotide sugar metabolism in Limosilactobacillus reuteri
Subsystem of Lactobacillus reuteri strain An166 (Tjmoutinho/Lactobacillus), a genome-scale metabolic model of Limosilactobacillus reuteri. It holds 13 reactions and 14 genes.
The model file names no subsystems; reactions are grouped by the subsystem or pathway that their identifiers have in BiGG, VMH, KEGG or MetaCyc, so a group may be only a fragment of its pathway.

- CDPparatose <-> CDPtyvelose in the cytosol. CDP-3,6-dideoxy-D-glucose 2-epimerase (EC 5.1.3.10), encoded by 1598_._313_._peg_._578 or 1598_._313_._peg_._776.
- N-Acetyl-D-glucosamine 6-phosphate <-> N-Acetyl-D-glucosamine1-phosphate in the cytosol. N-Acetyl-D-glucosamine 1-phosphate 1,6-phosphomutase (EC 5.4.2.3), encoded by 1598_._313_._peg_._1933 or 1598_._313_._peg_._508.
- UTP + N-Acetyl-D-glucosamine1-phosphate <-> PPi + UDP-N-acetylglucosamine in the cytosol. UTP:N-acetyl-alpha-D-glucosamine-1-phosphate uridylyltransferase (EC 2.7.7.23), encoded by 1598_._313_._peg_._1297 and 1598_._313_._peg_._1297.
- H2O + UDP-N-acetylglucosamine -> UDP + N-Acetyl-D-mannosamine in the cytosol. UDP-N-acetyl-D-glucosamine 2-epimerase (EC 3.2.1.183, 5.1.3.14), encoded by 1598_._313_._peg_._578 or 1598_._313_._peg_._776.
- UDP-N-acetylglucosamine <-> UDP-N-acetyl-D-galactosamine in the cytosol. UDP-N-acetyl-D-glucosamine 4-epimerase (EC 5.1.3.2, 5.1.3.7), encoded by 1598_._313_._peg_._1320.
- UDP-N-acetylglucosamine <-> UDP-N-acetyl-D-mannosamine in the cytosol. UDP-N-acetyl-D-glucosamine 2-epimerase (EC 5.1.3.14), encoded by 1598_._313_._peg_._578 or 1598_._313_._peg_._776.
- UDP-N-acetylglucosamine + Phosphoenolpyruvate <-> Phosphate + UDP-N-acetylglucosamine enolpyruvate in the cytosol. Phosphoenolpyruvate:UDP-N-acetyl-D-glucosamine 1-carboxyvinyl-transferase (EC 2.5.1.7), encoded by 1598_._313_._peg_._1269 or 1598_._313_._peg_._1518.
- NADP + UDP-MurNAc <-> NADPH + H+ + UDP-N-acetylglucosamine enolpyruvate in the cytosol. UDP-N-acetylmuramate:NADP+ oxidoreductase (EC 1.1.1.158, 1.3.1.98), encoded by 1598_._313_._peg_._453.
- UDP-glucose <-> H2O + UDP-4-oxo-6-deoxy-D-glucose in the cytosol. UDP-glucose 4,6-hydro-lyase (UDP-4-dehydro-6-deoxy-D-glucose-forming) (EC 4.2.1.76), encoded by 1598_._313_._peg_._850.
- Acetyl-CoA + D-Glucosamine1-phosphate -> CoA + H+ + N-Acetyl-D-glucosamine1-phosphate in the cytosol. Acetyl-CoA:D-glucosamine-1-phosphate N-acetyltransferase (EC 2.3.1.157), encoded by 1598_._313_._peg_._1297 and 1598_._313_._peg_._1297.
- ATP + D-Galacturonate <-> ADP + H+ + D-Galacturonate 1-phosphate in the cytosol. ATP:D-galacturonate 1-phosphotransferase (EC 2.7.1.44), encoded by 1598_._313_._peg_._2271.
- D-Glucosamine1-phosphate <-> D-Glucosamine phosphate in the cytosol. D-Glucosamine 1-phosphate 1,6-phosphomutase (EC 5.4.2.10), encoded by 1598_._313_._peg_._1417 or 1598_._313_._peg_._447.
- H2O + D-Glucosamine phosphate -> NH3 + D-fructose-6-phosphate in the cytosol. D-glucosamine-6-phosphate aminohydrolase (ketol isomerizing) (EC 3.5.99.6), encoded by 1598_._313_._peg_._1540.